# Cardiolipin Biosynthesis CL(12:0/a-13:0/i-17:0/i-21:0) (SMP0266417, PW268211)

Organism: Mus musculus
Category: Metabolite Pathway / Metabolic
Propagated by homology from PW193721

## Description
Cardiolipin (CL) is an important component of the inner mitochondrial membrane where it constitutes about 20% of the total lipid composition. It is essential for the optimal function of numerous enzymes that are involved in mitochondrial energy metabolism (Wikipedia). Cardiolipin biosynthesis occurs mainly in the mitochondria, but there also exists an alternative synthesis route for CDP-diacylglycerol that takes place in the endoplasmic reticulum. This second route may supplement this pathway. All membrane-localized enzymes are coloured dark green in the image. First, dihydroxyacetone phosphate (or glycerone phosphate) from glycolysis is used by the cytosolic enzyme glycerol-3-phosphate dehydrogenase [NAD(+)] to synthesize sn-glycerol 3-phosphate. Second, the mitochondrial outer membrane enzyme glycerol-3-phosphate acyltransferase esterifies an acyl-group to the sn-1 position of sn-glycerol 3-phosphate to form 1-acyl-sn-glycerol 3-phosphate (lysophosphatidic acid or LPA). Third, the enzyme 1-acyl-sn-glycerol-3-phosphate acyltransferase converts LPA into phosphatidic acid (PA or 1,2-diacyl-sn-glycerol 3-phosphate) by esterifying an acyl-group to the sn-2 position of the glycerol backbone. PA is then transferred to the inner mitochondrial membrane to continue cardiolipin synthesis. Fourth, magnesium-dependent phosphatidate cytidylyltransferase catalyzes the conversion of PA into CDP-diacylglycerol. Fifth, CDP-diacylglycerol--glycerol-3-phosphate 3-phosphatidyltransferase synthesizes phosphatidylglycerophosphate (PGP). Sixth, phosphatidylglycerophosphatase and protein-tyrosine phosphatase dephosphorylates PGP to form phosphatidylglycerol (PG). Last, cardiolipin synthase catalyzes the synthesis of cardiolipin by transferring a phosphatidyl group from a second CDP-diacylglycerol to PG. It requires a divalent metal cation cofactor.

## Proteins
Glycerol-3-phosphate dehydrogenase [NAD(+)], cytoplasmic (Gpd1, P13707); Glycerol-3-phosphate dehydrogenase [NAD(+)], cytoplasmic (Gpd1, Q5DTS5); 1-Acyl-sn-glycerol-3-phosphate acyltransferase epsilon (Agpat5, Q9D1E8); 1-acyl-sn-glycerol-3-phosphate acyltransferase epsilon (Agpat5, Q8CGN6); Phosphatidate cytidylyltransferase 2 (Cds2, Q99L43); Phosphatidate cytidylyltransferase 2 (Cds2, Q6NSU1); CDP-diacylglycerol--glycerol-3-phosphate 3-phosphatidyltransferase, mitochondrial (Pgs1, Q8BHF7); CDP-diacylglycerol--glycerol-3-phosphate 3-phosphatidyltransferase, mitochondrial (Pgs1, Q8R4R7); Phosphatidylglycerophosphatase and protein-tyrosine phosphatase 1 (Ptpmt1, Q66GT5); Phosphatidylglycerophosphatase and protein-tyrosine phosphatase 1 (Ptpmt1, Q9D622); Glycerol-3-phosphate acyltransferase; Cardiolipin synthase

## Genes in the diagram
Gpam, Crls1

## Metabolites
Anteisotridecanoyl-CoA; CDP-DG(i-17:0/i-21:0); Coenzyme A; Cytidine monophosphate; Cytidine triphosphate; Dihydroxyacetone phosphate; Glycerol 3-phosphate; Hydrogen Ion; Lauroyl-CoA; LysoPA(12:0/0:0); NAD; NADH; PG(16:0/16:0); Phosphate; Pyrophosphate; Water

## Reactions among these elements
1. Dihydroxyacetone phosphate + NADH => Glycerol 3-phosphate + NAD; catalysed by Glycerol-3-phosphate dehydrogenase [NAD(+)], cytoplasmic (Gpd1)
2. Lauroyl-CoA + Glycerol 3-phosphate => Coenzyme A + LysoPA(12:0/0:0); catalysed by Glycerol-3-phosphate acyltransferase (Gpam), glycerol-3-phosphate acyltransferase

## References
PMID 3027100, PMID 3755721, PMID 3015943, PMID 1721057, PMID 16682971, PMID 16141072